Pathway: Biosynthesis of nucleotide sugars - Marasmius oreades (fairy-ring mushroom)
KEGG pathway more01250
Organism: Marasmius oreades (fairy-ring mushroom) (Eukaryotes > Fungi > Basidiomycetes > Agaricomycetes)
The steps and any description are KEGG's general ones. This genome's genes are matched to them by orthology.
Class: Pathway map

## UDP-GlcNAc biosynthesis, eukaryotes, Fru-6P => UDP-GlcNAc (module M00892, complete in this genome)
1) D-Fructose 6-phosphate => D-Glucosamine 6-phosphate. L-Glutamine + D-Fructose 6-phosphate <=> L-Glutamate + D-Glucosamine 6-phosphate (R00768, EC 2.6.1.16). Catalysed by glutamine---fructose-6-phosphate transaminase (isomerizing): GFA1 (66074755).
2) D-Glucosamine 6-phosphate => N-Acetyl-D-glucosamine 6-phosphate. Acetyl-CoA + D-Glucosamine 6-phosphate <=> CoA + N-Acetyl-D-glucosamine 6-phosphate (R02058, EC 2.3.1.4). Catalysed by glucosamine-phosphate N-acetyltransferase: E1B28_006006 (66075082).
3) N-Acetyl-D-glucosamine 6-phosphate <=> N-Acetyl-alpha-D-glucosamine 1-phosphate (R08193, EC 5.4.2.3). Catalysed by phosphoacetylglucosamine mutase: E1B28_000969 (66070045).
4) N-Acetyl-alpha-D-glucosamine 1-phosphate => UDP-N-acetyl-alpha-D-glucosamine. UTP + N-Acetyl-alpha-D-glucosamine 1-phosphate <=> Diphosphate + UDP-N-acetyl-alpha-D-glucosamine (R00416, EC 2.7.7.23). Catalysed by UDP-N-acetylglucosamine/UDP-N-acetylgalactosamine diphosphorylase: E1B28_001487 (66070563).

## UDP-Glc biosynthesis, Glc => UDP-Glc (module M00549, complete in this genome)
1) alpha-D-Glucose => alpha-D-Glucose 6-phosphate. ATP + alpha-D-Glucose <=> ADP + alpha-D-Glucose 6-phosphate (R01786, EC 2.7.1.1). Catalysed by hexokinase: E1B28_004041 (66073117), E1B28_006363 (66075439).
2) alpha-D-Glucose 6-phosphate => D-Glucose 1-phosphate. D-Glucose 1-phosphate <=> alpha-D-Glucose 6-phosphate (R00959, EC 5.4.2.2). Catalysed by phosphoglucomutase: E1B28_007393 (66076469).
3) D-Glucose 1-phosphate => UDP-glucose. UTP + D-Glucose 1-phosphate <=> Diphosphate + UDP-glucose (R00289, EC 2.7.7.9). Catalysed by UTP--glucose-1-phosphate uridylyltransferase: E1B28_000618 (66069694).

## GDP-Man biosynthesis, Man => GDP-Man (module M01015, complete in this genome)
1) D-Mannose => D-Mannose 6-phosphate. ATP + D-Mannose <=> ADP + D-Mannose 6-phosphate (R01326, EC 2.7.1.1). Catalysed by hexokinase: E1B28_004041, E1B28_006363.
2) D-Mannose 6-phosphate <=> D-Mannose 1-phosphate (R01818, EC 5.4.2.8). Catalysed by phosphomannomutase: PMM1 (66076502).
3) D-Mannose 1-phosphate => GDP-mannose. GTP + D-Mannose 1-phosphate <=> Diphosphate + GDP-mannose (R00885, EC 2.7.7.13). Catalysed by mannose-1-phosphate guanylyltransferase: E1B28_010027 (66079103).

## UDP-Gal biosynthesis, Gal => UDP-Gal (module M00554, complete in this genome)
1) alpha-D-Galactose => alpha-D-Galactose 1-phosphate. ATP + alpha-D-Galactose <=> ADP + alpha-D-Galactose 1-phosphate (R01092, EC 2.7.1.6). Catalysed by galactokinase: E1B28_010910 (66079985).
2) alpha-D-Galactose 1-phosphate => UDP-alpha-D-galactose. UDP-glucose + alpha-D-Galactose 1-phosphate <=> D-Glucose 1-phosphate + UDP-alpha-D-galactose (R00955, EC 2.7.7.12). Catalysed by UDPglucose--hexose-1-phosphate uridylyltransferase: E1B28_002641 (66071717).

## GDP-L-Fuc biosynthesis, GDP-Man => GDP-L-Fuc (module M01016, complete in this genome)
1) GDP-mannose => GDP-4-dehydro-6-deoxy-D-mannose. GDP-mannose <=> GDP-4-dehydro-6-deoxy-D-mannose + H2O (R00888, EC 4.2.1.47). Catalysed by GDPmannose 4,6-dehydratase: E1B28_006383 (66075459).
2) GDP-4-dehydro-6-deoxy-D-mannose => GDP-L-fucose. GDP-L-fucose + NADP+ <=> GDP-4-dehydro-6-deoxy-D-mannose + NADPH + H+ (R05692, EC 1.1.1.271). Catalysed by GDP-L-fucose synthase: E1B28_006390 (66075466).

## UDP-Xyl/L-Ara biosynthesis, UDP-Glc => UDP-Xyl => UDP-L-Ala (module M00997, partly present)
1) UDP-glucose => UDP-glucuronate. UDP-glucose + H2O + 2 NAD+ <=> UDP-glucuronate + 2 NADH + 2 H+ (R00286, EC 1.1.1.22). Catalysed by UDPglucose 6-dehydrogenase: E1B28_006430 (66075506).
2) UDP-glucuronate => UDP-D-xylose. UDP-glucuronate <=> UDP-D-xylose + CO2 (R01384, EC 4.1.1.35). Catalysed by UDP-glucuronate decarboxylase: UXS1 (66073096).
3) UDP-D-xylose <=> UDP-L-arabinose. Reaction R01473. No gene is listed for this step.

## Further reactions
- D-Fructose 6-phosphate <=> D-Mannose 6-phosphate. D-Mannose 6-phosphate <=> D-Fructose 6-phosphate (R00772, EC 5.3.1.8). Catalysed by mannose-6-phosphate isomerase: E1B28_006371 (66075447).
- N-Acetyl-alpha-D-galactosamine 1-phosphate => UDP-N-acetyl-D-galactosamine. UTP + N-Acetyl-alpha-D-galactosamine 1-phosphate <=> Diphosphate + UDP-N-acetyl-D-galactosamine (R10183, EC 2.7.7.83). Catalysed by UDP-N-acetylglucosamine/UDP-N-acetylgalactosamine diphosphorylase: E1B28_001487.
- myo-Inositol => D-Glucuronate. myo-Inositol + Oxygen <=> D-Glucuronate + H2O (R01184, EC 1.13.99.1). Catalysed by inositol oxygenase: E1B28_005471 (66074547).
- UDP-glucose <=> UDP-alpha-D-galactose (R00291, EC 5.1.3.2). Catalysed by UDP-glucose 4-epimerase: E1B28_001741 (66070817).
- alpha-D-Glucose 6-phosphate <=> D-Fructose 6-phosphate (R13199, EC 5.3.1.9). Catalysed by glucose-6-phosphate isomerase: GPI1 (66076262).
- D-Fructose => D-Fructose 6-phosphate. ATP + D-Fructose <=> ADP + D-Fructose 6-phosphate (R00760, EC 2.7.1.1). Catalysed by hexokinase: E1B28_004041, E1B28_006363.
- D-Glucosamine => D-Glucosamine 6-phosphate. ATP + D-Glucosamine <=> ADP + D-Glucosamine 6-phosphate (R01961, EC 2.7.1.1). Catalysed by hexokinase: E1B28_004041, E1B28_006363.

## Modules complete in this genome
- UDP-Glc biosynthesis, Glc => UDP-Glc (M00549)
- UDP-Gal biosynthesis, Gal => UDP-Gal (M00554)
- UDP-GlcNAc biosynthesis, eukaryotes, Fru-6P => UDP-GlcNAc (M00892)
- GDP-L-Fuc biosynthesis, GDP-Man => GDP-L-Fuc (M01016)
- GDP-Man biosynthesis, Man => GDP-Man (M01015)
- GDP-Man biosynthesis, Fru-6P => GDP-Man (M01000)
